Xylene degradation - Burkholderia thailandensis H0587
KEGG pathway btz00622
Organism: Burkholderia thailandensis H0587 (Prokaryotes > Bacteria > Betaproteobacteria > Burkholderia)
The steps and any description are KEGG's general ones. This genome's genes are matched to them by orthology.
Class: Metabolism > Xenobiotics biodegradation and metabolism

[Benzoate degradation, benzoate => catechol / methylbenzoate => methylcatechol (module M00551, complete in this genome)]
1. Benzoate => (1R,6S)-1,6-Dihydroxycyclohexa-2,4-diene-1-carboxylate. Benzoate + NADH + H+ + Oxygen <=> (1R,6S)-1,6-Dihydroxycyclohexa-2,4-diene-1-carboxylate + NAD+ (R05621, EC 1.14.12.10). Catalysed by benzoate/toluate 1,2-dioxygenase subunit alpha: benA (BTL_5583); benzoate/toluate 1,2-dioxygenase subunit beta: benB (BTL_5582); benzoate/toluate 1,2-dioxygenase reductase component: benC (BTL_5581).
2. (1R,6S)-1,6-Dihydroxycyclohexa-2,4-diene-1-carboxylate => Catechol. (1R,6S)-1,6-Dihydroxycyclohexa-2,4-diene-1-carboxylate + NAD+ <=> Catechol + NADH + CO2 + H+ (R00813, EC 1.3.1.25). Catalysed by dihydroxycyclohexadiene carboxylate dehydrogenase: BTL_5580.
3. New starting compound: Toluate => cis-1,2-Dihydroxy-4-methylcyclohexa-3,5-diene-1-carboxylate. Toluate + Oxygen + NADH + H+ <=> cis-1,2-Dihydroxy-4-methylcyclohexa-3,5-diene-1-carboxylate + NAD+ (R05290, EC 1.14.12.-). Catalysed by benzoate/toluate 1,2-dioxygenase subunit alpha: benA; benzoate/toluate 1,2-dioxygenase subunit beta: benB; benzoate/toluate 1,2-dioxygenase reductase component: benC.
4. cis-1,2-Dihydroxy-4-methylcyclohexa-3,5-diene-1-carboxylate => 4-Methylcatechol. cis-1,2-Dihydroxy-4-methylcyclohexa-3,5-diene-1-carboxylate + NAD+ <=> 4-Methylcatechol + CO2 + NADH + H+ (R05292, EC 1.3.1.67). Catalysed by dihydroxycyclohexadiene carboxylate dehydrogenase: BTL_5580.
5. New starting compound: o-Toluate => 1,2-Dihydroxy-6-methylcyclohexa-3,5-dienecarboxylate. o-Toluate + Oxygen + NADH + H+ <=> 1,2-Dihydroxy-6-methylcyclohexa-3,5-dienecarboxylate + NAD+ (R05428, EC 1.14.12.-). Catalysed by benzoate/toluate 1,2-dioxygenase subunit alpha: benA; benzoate/toluate 1,2-dioxygenase subunit beta: benB; benzoate/toluate 1,2-dioxygenase reductase component: benC.
6. 1,2-Dihydroxy-6-methylcyclohexa-3,5-dienecarboxylate => 2,3-Dihydroxytoluene. 1,2-Dihydroxy-6-methylcyclohexa-3,5-dienecarboxylate + NAD+ <=> 2,3-Dihydroxytoluene + NADH + CO2 + H+ (R05314, EC 1.3.1.68). Catalysed by dihydroxycyclohexadiene carboxylate dehydrogenase: BTL_5580.
7. New starting compound: m-Methylbenzoate => 1,6-Dihydroxy-5-methylcyclohexa-2,4-dienecarboxylate. m-Methylbenzoate + NADH + Oxygen + H+ <=> 1,6-Dihydroxy-5-methylcyclohexa-2,4-dienecarboxylate + NAD+ (R05665, EC 1.14.12.-). Catalysed by benzoate/toluate 1,2-dioxygenase subunit alpha: benA; benzoate/toluate 1,2-dioxygenase subunit beta: benB; benzoate/toluate 1,2-dioxygenase reductase component: benC.
8. 1,6-Dihydroxy-5-methylcyclohexa-2,4-dienecarboxylate => 2,3-Dihydroxytoluene. 1,6-Dihydroxy-5-methylcyclohexa-2,4-dienecarboxylate + NAD+ <=> 2,3-Dihydroxytoluene + CO2 + NADH + H+ (R05309, EC 1.3.1.-). Catalysed by dihydroxycyclohexadiene carboxylate dehydrogenase: BTL_5580.

[Further reactions]
- p-Tolualdehyde => Toluate. p-Tolualdehyde + NADP+ + H2O <=> Toluate + NADPH + H+ (R05289, EC 1.2.1.28). Catalysed by benzaldehyde dehydrogenase (NAD): BTL_2995.
- 2-Methylbenzaldehyde => o-Toluate. 2-Methylbenzaldehyde + NADP+ + H2O <=> o-Toluate + NADPH + H+ (R05663, EC 1.2.1.28). Catalysed by benzaldehyde dehydrogenase (NAD): BTL_2995.
- 3-Methylbenzaldehyde => m-Methylbenzoate. 3-Methylbenzaldehyde + NADP+ + H2O <=> m-Methylbenzoate + NADPH + H+ (R05664, EC 1.2.1.28). Catalysed by benzaldehyde dehydrogenase (NAD): BTL_2995.
- 4-Hydroxy-2-oxopentanoate => Pyruvate + Acetaldehyde. Acetaldehyde + Pyruvate <=> 4-Hydroxy-2-oxopentanoate (R00750, EC 4.1.3.39). Catalysed by 4-hydroxy 2-oxovalerate aldolase: dmpG (BTL_5690).
- Acetaldehyde <=> Acetyl-CoA. Acetaldehyde + CoA + NAD+ <=> Acetyl-CoA + NADH + H+ (R00228, EC 1.2.1.10). Catalysed by acetaldehyde dehydrogenase: BTL_5689.
- 2-Hydroxy-5-methyl-cis,cis-muconate <=> 2-Oxo-5-methyl-cis-muconate (R05389, EC 5.3.2.6). Catalysed by 4-oxalocrotonate tautomerase: dmpI (BTL_4867), dmpI (BTL_5443), BTL_5706.
- Toluate => cis-1,2-Dihydroxy-4-methylcyclohexa-3,5-diene-1-carboxylate. Toluate + Oxygen + NADPH + H+ <=> cis-1,2-Dihydroxy-4-methylcyclohexa-3,5-diene-1-carboxylate + NADP+ (R05291, EC 1.14.12.-). Catalysed by benzoate/toluate 1,2-dioxygenase subunit alpha: benA; benzoate/toluate 1,2-dioxygenase subunit beta: benB; benzoate/toluate 1,2-dioxygenase reductase component: benC.
- cis-1,2-Dihydroxy-4-methylcyclohexa-3,5-diene-1-carboxylate => 4-Methylcatechol. cis-1,2-Dihydroxy-4-methylcyclohexa-3,5-diene-1-carboxylate + NADP+ <=> 4-Methylcatechol + CO2 + NADPH + H+ (R05293, EC 1.3.1.67). Catalysed by dihydroxycyclohexadiene carboxylate dehydrogenase: BTL_5580.

[Modules complete in this genome]
- Benzoate degradation, benzoate => catechol / methylbenzoate => methylcatechol (M00551)
